One subsystem of Path2Models BMID000000141052, a genome-scale metabolic model of Escherichia coli (strain ATCC 55124 / KO11): 24 reactions and 33 genes.
The model assigns no subsystems; reactions are grouped by the KEGG pathway of their KEGG reaction, so a group may be only a fragment of its pathway. Arrows are two-way because the pipeline did not curate directions.

- 2 H(+) + succinate(2-) + NADPH <=> 4-oxobutanoate + H2O + NADP(+) in the intracellular. Succinate-semialdehyde:NADP+ oxidoreductase (EC 1.2.1.16, 1.2.1.79), encoded by EKO11_1110 or MetaCyc_GI1Q_1131_MONOMER.
- H(+) + H(+) + (3E)-5-oxopent-3-ene-1,2,5-tricarboxylate + NADPH <=> 5-Carboxymethyl-2-hydroxymuconic semialdehyde + H2O + NADP(+) in the intracellular. 5-carboxymethyl-2-hydroxymuconic-semialdehyde:NADP+ oxidoreductase (EC 1.1.1.312, 1.2.1.45), encoded by EKO11_3961.
- H(+) + 5-Carboxymethyl-2-hydroxymuconic semialdehyde <=> dioxygen + (3,4-dihydroxyphenyl)acetate in the intracellular. 3,4-Dihydroxyphenylacetate:oxygen 2,3-oxidoreductase (decyclizing) (EC 1.13.11.15), encoded by EKO11_3962 or MetaCyc_GI1Q_4040_MONOMER.
- H2O + (3,4-dihydroxyphenyl)acetate + NAD(+) <=> H(+) + NADH(2-) + dioxygen + 4-hydroxyphenylacetate in the intracellular. 4-hydroxyphenylacetate,NADH:oxygen oxidoreductase (3-hydroxylating) (EC 1.14.14.9), encoded by EKO11_3968 or EKO11_3969.
- 2 H(+) + NADH(2-) + succinate(2-) <=> 4-oxobutanoate + H2O + NAD(+) in the intracellular. Succinate-semialdehyde:NAD+ oxidoreductase (EC 1.2.1.16, 1.2.1.24), encoded by EKO11_1110.
- 3,4-dihydroxyphenylethyleneglycol + NAD(+) <=> H(+) + NADH(2-) + 3,4-dihydroxymandelaldehyde in the intracellular. 3,4-dihydroxyphenylethyleneglycol:NAD+ oxidoreductase (EC 1.1.1.1), encoded by EKO11_0136 or EKO11_2342 or EKO11_2613 or EKO11_2928 or EKO11_3486 or MetaCyc_GI1Q_809_MONOMER or MetaCyc_GI1Q_1214_MONOMER or MetaCyc_GI1Q_2041_MONOMER or MetaCyc_GI1Q_2043_MONOMER or MetaCyc_GI1Q_2386_MONOMER or MetaCyc_GI1Q_2414_MONOMER or MetaCyc_GI1Q_2583_MONOMER or MetaCyc_GI1Q_3582_MONOMER or MetaCyc_GI1Q_4125_MONOMER or MetaCyc_GI1Q_4353_MONOMER.
- H2O + (3,4-dihydroxyphenyl)acetate + NAD(+) <=> H(+) + NADH(2-) + 3-hydroxyphenylacetate + dioxygen in the intracellular. 3-Hydroxyphenylacetate,NADH:oxygen oxidoreductase (3-hydroxylating) (EC 1.14.14.9), encoded by EKO11_3968 or EKO11_3969.
- 2 H(+) + NADH(2-) + (3E)-5-oxopent-3-ene-1,2,5-tricarboxylate <=> 5-Carboxymethyl-2-hydroxymuconic semialdehyde + H2O + NAD(+) in the intracellular. 5-carboxymethyl-2-hydroxymuconic-semialdehyde:NAD+ oxidoreductase (EC 1.1.1.312, 1.2.1.45, 1.2.1.60), encoded by EKO11_3961 or MetaCyc_GI1Q_4039_MONOMER.
- H(+) + NADH(2-) + (4-hydroxyphenyl)acetaldehyde <=> 2-(4-hydroxyphenyl)ethanol + NAD(+) in the intracellular. 4-Hydroxyphenylethanol:NAD+ oxidoreductase (EC 1.1.1.1, 1.1.1.90), encoded by MetaCyc_GI1Q_809_MONOMER or MetaCyc_GI1Q_1214_MONOMER or MetaCyc_GI1Q_2041_MONOMER or MetaCyc_GI1Q_2043_MONOMER or MetaCyc_GI1Q_2386_MONOMER or MetaCyc_GI1Q_2414_MONOMER or MetaCyc_GI1Q_2583_MONOMER or MetaCyc_GI1Q_3582_MONOMER or MetaCyc_GI1Q_4125_MONOMER or MetaCyc_GI1Q_4353_MONOMER.
- H2O + dioxygen + tyramine <=> NH4(+) + hydrogen peroxide + (4-hydroxyphenyl)acetaldehyde in the intracellular. Tyramine:oxygen oxidoreductase(deaminating)(flavin-containing) (EC 1.4.3.21, 1.4.3.22, 1.4.3.4, 1.4.3.6, 1.4.9.2), encoded by EKO11_2427.
- H2O + dopamine + dioxygen <=> 3,4-dihydroxyphenylacetaldehyde + NH4(+) + hydrogen peroxide in the intracellular. 4-(2-Aminoethyl)-1,2-benzenediol:oxygen oxidoreductase(deaminating)(flavin-containing) (EC 1.4.3.21, 1.4.3.4, 1.4.3.6, 1.4.9.2), encoded by EKO11_2427.
- H(+) + H2O + dioxygen + L-tyrosine zwitterion <=> H(+) + NH4(+) + 3-(4-hydroxyphenyl)pyruvate + hydrogen peroxide in the intracellular. L-Tyrosine:oxygen oxidoreductase (deaminating) (EC 1.4.3.2), encoded by EKO11_1773 or EKO11_4267.
- 2-oxoglutarate + L-tyrosine zwitterion <=> 3-(4-hydroxyphenyl)pyruvate + L-glutamate in the intracellular. L-tyrosine:2-oxoglutarate aminotransferase (EC 2.6.1.1, 2.6.1.5, 2.6.1.57, 2.6.1.9), encoded by EKO11_1773 or EKO11_4267.
- pyruvate + L-tyrosine zwitterion <=> 3-(4-hydroxyphenyl)pyruvate + L-alanine zwitterion in the intracellular. L-tyrosine:pyruvate aminotransferase (EC 2.6.1.58), encoded by EKO11_1773 or EKO11_4267.
- CO(2) + homogentisate <=> 3-(4-hydroxyphenyl)pyruvate + dioxygen in the intracellular. 4-Hydroxyphenylpyruvate:oxygen oxidoreductase (hydroxylating,decarboxylating) (EC 1.13.11.27), no gene assigned.
- H(+) + 4-maleylacetoacetate <=> homogentisate + dioxygen in the intracellular. Homogentisate:oxygen 1,2-oxidoreductase (decyclizing) (EC 1.13.11.5), no gene assigned.
- 4-oxobutanoate + pyruvate <=> 4-hydroxy-2-ketopimelate in the intracellular. 4-hydroxy-2-oxo-heptandioate succinate semialdehyde-lyase (pyruvate-forming) (EC 4.1.2.-, 4.1.2.n4), encoded by EKO11_3965 or MetaCyc_GI1Q_4043_MONOMER.
- 2-oxohept-3-enedioate + H2O <=> 4-hydroxy-2-ketopimelate in the intracellular. R04895 (EC 4.2.1.-), encoded by EKO11_3964 or MetaCyc_GI1Q_4042_MONOMER.
- H2O + 2-Oxohept-3-enedioate <=> 4-hydroxy-2-ketopimelate in the intracellular. R04131 (EC 4.2.1.-), encoded by EKO11_3964.
- (3E)-5-oxopent-3-ene-1,2,5-tricarboxylate <=> 5-Carboxy-2-oxohept-3-enedioate in the intracellular. 5-Carboxymethyl-2-hydroxymuconate delta2,delta4-2-oxo,delta3-isomerase (EC 5.3.3.10), encoded by EKO11_3963.
- H(+) + 5-Carboxy-2-oxohept-3-enedioate <=> CO(2) + 2-oxohept-3-enedioate in the intracellular. 5-oxopent-3-ene-1,2,5-tricarboxylate carboxy-lyase (EC 4.1.1.68), encoded by EKO11_3960.
- 2-oxohept-3-enedioate <=> 2-Oxohept-3-enedioate in the intracellular. R04134 (EC 5.3.3.-), encoded by EKO11_3960.
- 4-maleylacetoacetate <=> 4-fumarylacetoacetate(2-) in the intracellular. 4-Maleylacetoacetate cis-trans-isomerase (EC 5.2.1.2), no gene assigned.
- H2O + 4-fumarylacetoacetate(2-) <=> H(+) + acetoacetate + fumarate(2-) in the intracellular. 4-fumarylacetoacetate fumarylhydrolase (EC 3.7.1.2), encoded by MetaCyc_GI1Q_2724_MONOMER.

Subsystem: Tyrosine metabolism